One subsystem of AGORA2 Escherichia coli 99 1781, a genome-scale metabolic model of Escherichia coli 99 1781, version 2.01: 12 reactions and 24 genes.

1. Alanyl Aminopeptidase (Cys-Gly), EC 3.4.11.1, 3.4.11.2, 3.4.11.23, 3.4.13.-, 3.4.13.18
   L-cysteinylglycine + H2O → L-cysteine + Glycine  (cytosol)
   Genes: (WP_001018194.1 or BC65_RS22175) or BC65_RS00050 or BC65_RS09110 or BC65_RS18190 or BC65_RS21730 or (BC65_RS18750 or BC65_RS0124375) or (WP_000133587.1 or BC65_RS08475) or (BC65_RS18750 or BC65_RS0124375 or BC65_RS23365)

2. Gamma-Glutamylcysteine Synthetase, EC 6.3.2.2
   ATP + L-cysteine + L-glutamate → ADP + gamma-L-Glutamyl-L-cysteine + H+ + phosphate  (cytosol)
   Genes: WP_000611787.1 or BC65_RS07625

3. Glutathione Synthetase, EC 6.3.2.3
   ATP + gamma-L-Glutamyl-L-cysteine + Glycine → ADP + Reduced glutathione + H+ + phosphate  (cytosol)
   Genes: BC65_RS06285 or WP_000593272.1

4. Glutathione: 15-HPETE oxidoreductase
   15(S)-HPETE(1-) + 2 Reduced glutathione ⇌ Oxidized glutathione + H2O + (15S)-15-Hydroxy-5,8,11-cis-13-trans-eicosatetraenoate  (cytosol)
   Genes: WP_001154193.1 or BC65_RS13155

5. glutathione disulfide reductase, EC 1.8.1.7
   2 Reduced glutathione + NADP+ ⇌ Oxidized glutathione + H+ + NADPH  (cytosol)
   Genes: BC65_RS03660

6. Glutathione Peroxidase, EC 1.11.1.9
   2 Reduced glutathione + Hydrogen peroxide → Oxidized glutathione + 2 H2O  (cytosol)
   Genes: (BC65_RS13155 or WP_001154193.1) or (BC65_RS13155 or WP_001154193.1)

7. Glutathione:poly(4-glutamyl-cysteinyl)glycine 4-glutamylcysteinyltransferase
   (gamma-Glutamylcysteine)n-glycine + Reduced glutathione ⇌ [Glu(-Cys)]n+1-Gly + Glycine  (cytosol)
   Genes: WP_000595064.1

8. 5-Oxoproline Amidohydrolase (ATP-Hydrolysing) (Ir), EC 3.5.2.9
   5-oxoprolinate + ATP + 2 H2O → ADP + L-glutamate + H+ + phosphate  (cytosol)
   Genes: WP_000105566.1 or BC65_RS06330

9. (5-Glutamyl)-peptide:amino-acid 5-glutamyltransferase, EC 2.3.2.2
   L-3-Cyanoalanine + L-glutamate + H+ ⇌ gamma-Glutamyl-beta-cyanoalanine + H2O  (cytosol)
   Genes: BC65_RS04055

10. (5-Glutamyl)-peptide:amino-acid 5-glutamyltransferase, EC 2.3.2.2
   L-3-Cyanoalanine + L-glutamate + 2 H+ → gamma-Glutamyl-3-aminopropiononitrile + CO2 + H2O  (cytosol)
   Genes: BC65_RS04055

11. Gamma-glutamyltransferase, EC 2.3.2.2
   L-cysteinylglycine + L-glutamate → Reduced glutathione + H2O  (cytosol)
   Genes: BC65_RS04055

12. trypanothione:hydroperoxide oxidoreductase
   N1,N8-Bis(glutathionyl)spermidine + Hydroperoxide ⇌ H2O + ROH + Trypanothione disulfide  (cytosol)
   Genes: WP_000152320.1 or WP_001068682.1

Genes: BC65_RS04055, WP_001018194.1, BC65_RS22175, BC65_RS00050, BC65_RS09110, BC65_RS18190, BC65_RS21730, BC65_RS18750, BC65_RS0124375, WP_000133587.1, BC65_RS08475, BC65_RS23365, WP_000611787.1, BC65_RS07625, WP_001154193.1, BC65_RS13155, BC65_RS03660, BC65_RS06285, WP_000593272.1, WP_000105566.1, BC65_RS06330, WP_000595064.1, WP_000152320.1, WP_001068682.1

Subsystem: Glutathione metabolism